Fatty acid metabolism - Helicobacter pylori F32
KEGG pathway heq01212
Organism: Helicobacter pylori F32 (Prokaryotes > Bacteria > Campylobacterota > Helicobacter)
Projected from a reference pathway through KEGG orthologs, so not all of it need apply to this organism.
Class: Pathway map

## Fatty acid biosynthesis, elongation (module M00083, complete in this genome)
(1) Acetyl-[acyl-carrier protein] + Malonyl-[acyl-carrier protein] => Acetoacetyl-[acp]. Acetyl-[acyl-carrier protein] + Malonyl-[acyl-carrier protein] <=> Acetoacetyl-[acp] + CO2 + Acyl-carrier protein (R04355, EC 2.3.1.179). Catalysed by 3-oxoacyl-[acyl-carrier-protein] synthase II: fabB (HPF32_0534).
(2) Acetoacetyl-[acp] => (3R)-3-Hydroxybutanoyl-[acyl-carrier protein]. (3R)-3-Hydroxybutanoyl-[acyl-carrier protein] + NADP+ <=> Acetoacetyl-[acp] + NADPH + H+ (R04533, EC 1.1.1.100). Catalysed by 3-oxoacyl-[acyl-carrier protein] reductase: fabG (HPF32_0536).
(3) (3R)-3-Hydroxybutanoyl-[acyl-carrier protein] => But-2-enoyl-[acyl-carrier protein]. (3R)-3-Hydroxybutanoyl-[acyl-carrier protein] <=> But-2-enoyl-[acyl-carrier protein] + H2O (R04428, EC 4.2.1.59). Catalysed by 3-hydroxyacyl-[acyl-carrier-protein] dehydratase: fabZ (HPF32_0027).
(4) But-2-enoyl-[acyl-carrier protein] => Butyryl-[acp]. Butyryl-[acp] + NAD+ <=> But-2-enoyl-[acyl-carrier protein] + NADH + H+ (R04429, EC 1.3.1.9). Catalysed by enoyl-[acyl-carrier protein] reductase I: fabI (HPF32_0203). Alternatively: Butyryl-[acp] + NADP+ <=> But-2-enoyl-[acyl-carrier protein] + NADPH + H+ (R04430, EC 1.3.1.10). Catalysed by enoyl-[acyl-carrier protein] reductase I: fabI.
(5) Butyryl-[acp] + Malonyl-[acyl-carrier protein] => 3-Oxohexanoyl-[acp]. Butyryl-[acp] + Malonyl-[acyl-carrier protein] <=> 3-Oxohexanoyl-[acp] + CO2 + Acyl-carrier protein (R04952, EC 2.3.1.179). Catalysed by 3-oxoacyl-[acyl-carrier-protein] synthase II: fabB.
(6) 3-Oxohexanoyl-[acp] => (3R)-3-Hydroxyhexanoyl-[acyl-carrier protein]. (3R)-3-Hydroxyhexanoyl-[acyl-carrier protein] + NADP+ <=> 3-Oxohexanoyl-[acp] + NADPH + H+ (R04953, EC 1.1.1.100). Catalysed by 3-oxoacyl-[acyl-carrier protein] reductase: fabG.
(7) (3R)-3-Hydroxyhexanoyl-[acyl-carrier protein] => trans-Hex-2-enoyl-[acp]. (3R)-3-Hydroxyhexanoyl-[acyl-carrier protein] <=> trans-Hex-2-enoyl-[acp] + H2O (R04954, EC 4.2.1.59). Catalysed by 3-hydroxyacyl-[acyl-carrier-protein] dehydratase: fabZ.
(8) trans-Hex-2-enoyl-[acp] => Hexanoyl-[acp]. Hexanoyl-[acp] + NAD+ <=> trans-Hex-2-enoyl-[acp] + NADH + H+ (R04955, EC 1.3.1.9). Catalysed by enoyl-[acyl-carrier protein] reductase I: fabI. Alternatively: Hexanoyl-[acp] + NADP+ <=> trans-Hex-2-enoyl-[acp] + NADPH + H+ (R04956, EC 1.3.1.10). Catalysed by enoyl-[acyl-carrier protein] reductase I: fabI.
(9) Hexanoyl-[acp] + Malonyl-[acyl-carrier protein] => 3-Oxooctanoyl-[acp]. Hexanoyl-[acp] + Malonyl-[acyl-carrier protein] <=> 3-Oxooctanoyl-[acp] + CO2 + Acyl-carrier protein (R04957, EC 2.3.1.179). Catalysed by 3-oxoacyl-[acyl-carrier-protein] synthase II: fabB.
(10) 3-Oxooctanoyl-[acp] => (3R)-3-Hydroxyoctanoyl-[acyl-carrier protein]. (3R)-3-Hydroxyoctanoyl-[acyl-carrier protein] + NADP+ <=> 3-Oxooctanoyl-[acp] + NADPH + H+ (R04536, EC 1.1.1.100). Catalysed by 3-oxoacyl-[acyl-carrier protein] reductase: fabG.
(11) (3R)-3-Hydroxyoctanoyl-[acyl-carrier protein] => trans-Oct-2-enoyl-[acp]. (3R)-3-Hydroxyoctanoyl-[acyl-carrier protein] <=> trans-Oct-2-enoyl-[acp] + H2O (R04537, EC 4.2.1.59). Catalysed by 3-hydroxyacyl-[acyl-carrier-protein] dehydratase: fabZ.
(12) trans-Oct-2-enoyl-[acp] => Octanoyl-[acp]. Octanoyl-[acp] + NAD+ <=> trans-Oct-2-enoyl-[acp] + NADH + H+ (R04958, EC 1.3.1.9). Catalysed by enoyl-[acyl-carrier protein] reductase I: fabI. Alternatively: Octanoyl-[acp] + NADP+ <=> trans-Oct-2-enoyl-[acp] + NADPH + H+ (R04959, EC 1.3.1.10). Catalysed by enoyl-[acyl-carrier protein] reductase I: fabI.
(13) Octanoyl-[acp] + Malonyl-[acyl-carrier protein] => 3-Oxodecanoyl-[acp]. Octanoyl-[acp] + Malonyl-[acyl-carrier protein] <=> 3-Oxodecanoyl-[acp] + CO2 + Acyl-carrier protein (R04960, EC 2.3.1.179). Catalysed by 3-oxoacyl-[acyl-carrier-protein] synthase II: fabB.
(14) 3-Oxodecanoyl-[acp] => (3R)-3-Hydroxydecanoyl-[acyl-carrier protein]. (3R)-3-Hydroxydecanoyl-[acyl-carrier protein] + NADP+ <=> 3-Oxodecanoyl-[acp] + NADPH (R04534, EC 1.1.1.100). Catalysed by 3-oxoacyl-[acyl-carrier protein] reductase: fabG.
(15) (3R)-3-Hydroxydecanoyl-[acyl-carrier protein] => trans-Dec-2-enoyl-[acp]. (3R)-3-Hydroxydecanoyl-[acyl-carrier protein] <=> trans-Dec-2-enoyl-[acp] + H2O (R04535, EC 4.2.1.59). Catalysed by 3-hydroxyacyl-[acyl-carrier-protein] dehydratase: fabZ.
(16) trans-Dec-2-enoyl-[acp] => Decanoyl-[acp]. Decanoyl-[acp] + NAD+ <=> trans-Dec-2-enoyl-[acp] + NADH + H+ (R04961, EC 1.3.1.9). Catalysed by enoyl-[acyl-carrier protein] reductase I: fabI. Alternatively: Decanoyl-[acp] + NADP+ <=> trans-Dec-2-enoyl-[acp] + NADPH + H+ (R04962, EC 1.3.1.10). Catalysed by enoyl-[acyl-carrier protein] reductase I: fabI.
(17) Decanoyl-[acp] + Malonyl-[acyl-carrier protein] => 3-Oxododecanoyl-[acp]. Decanoyl-[acp] + Malonyl-[acyl-carrier protein] <=> 3-Oxododecanoyl-[acp] + CO2 + Acyl-carrier protein (R04963, EC 2.3.1.179). Catalysed by 3-oxoacyl-[acyl-carrier-protein] synthase II: fabB.
(18) 3-Oxododecanoyl-[acp] => (3R)-3-Hydroxydodecanoyl-[acyl-carrier protein]. (3R)-3-Hydroxydodecanoyl-[acyl-carrier protein] + NADP+ <=> 3-Oxododecanoyl-[acp] + NADPH + H+ (R04964, EC 1.1.1.100). Catalysed by 3-oxoacyl-[acyl-carrier protein] reductase: fabG.
(19) (3R)-3-Hydroxydodecanoyl-[acyl-carrier protein] => trans-Dodec-2-enoyl-[acp]. (3R)-3-Hydroxydodecanoyl-[acyl-carrier protein] <=> trans-Dodec-2-enoyl-[acp] + H2O (R04965, EC 4.2.1.59). Catalysed by 3-hydroxyacyl-[acyl-carrier-protein] dehydratase: fabZ.
(20) trans-Dodec-2-enoyl-[acp] => Dodecanoyl-[acyl-carrier protein]. Dodecanoyl-[acyl-carrier protein] + NAD+ <=> trans-Dodec-2-enoyl-[acp] + NADH + H+ (R04724, EC 1.3.1.9). Catalysed by enoyl-[acyl-carrier protein] reductase I: fabI. Alternatively: Dodecanoyl-[acyl-carrier protein] + NADP+ <=> trans-Dodec-2-enoyl-[acp] + NADPH + H+ (R04725, EC 1.3.1.10). Catalysed by enoyl-[acyl-carrier protein] reductase I: fabI.
(21) Dodecanoyl-[acyl-carrier protein] + Malonyl-[acyl-carrier protein] => 3-Oxotetradecanoyl-[acp]. Dodecanoyl-[acyl-carrier protein] + Malonyl-[acyl-carrier protein] <=> 3-Oxotetradecanoyl-[acp] + CO2 + Acyl-carrier protein (R04726, EC 2.3.1.179). Catalysed by 3-oxoacyl-[acyl-carrier-protein] synthase II: fabB.
(22) 3-Oxotetradecanoyl-[acp] => (3R)-3-Hydroxytetradecanoyl-[acyl-carrier protein]. (3R)-3-Hydroxytetradecanoyl-[acyl-carrier protein] + NADP+ <=> 3-Oxotetradecanoyl-[acp] + NADPH + H+ (R04566, EC 1.1.1.100). Catalysed by 3-oxoacyl-[acyl-carrier protein] reductase: fabG.
(23) (3R)-3-Hydroxytetradecanoyl-[acyl-carrier protein] => trans-Tetradec-2-enoyl-[acp]. (3R)-3-Hydroxytetradecanoyl-[acyl-carrier protein] <=> trans-Tetradec-2-enoyl-[acp] + H2O (R04568, EC 4.2.1.59). Catalysed by 3-hydroxyacyl-[acyl-carrier-protein] dehydratase: fabZ.
(24) trans-Tetradec-2-enoyl-[acp] => Tetradecanoyl-[acp]. Tetradecanoyl-[acp] + NAD+ <=> trans-Tetradec-2-enoyl-[acp] + NADH + H+ (R04966, EC 1.3.1.9). Catalysed by enoyl-[acyl-carrier protein] reductase I: fabI. Alternatively: Tetradecanoyl-[acp] + NADP+ <=> trans-Tetradec-2-enoyl-[acp] + NADPH + H+ (R04967, EC 1.3.1.10). Catalysed by enoyl-[acyl-carrier protein] reductase I: fabI.
(25) Tetradecanoyl-[acp] + Malonyl-[acyl-carrier protein] => 3-Oxohexadecanoyl-[acp]. Tetradecanoyl-[acp] + Malonyl-[acyl-carrier protein] <=> 3-Oxohexadecanoyl-[acp] + CO2 + Acyl-carrier protein (R04968, EC 2.3.1.179). Catalysed by 3-oxoacyl-[acyl-carrier-protein] synthase II: fabB.
(26) 3-Oxohexadecanoyl-[acp] => (3R)-3-Hydroxypalmitoyl-[acyl-carrier protein]. (3R)-3-Hydroxypalmitoyl-[acyl-carrier protein] + NADP+ <=> 3-Oxohexadecanoyl-[acp] + NADPH + H+ (R04543, EC 1.1.1.100). Catalysed by 3-oxoacyl-[acyl-carrier protein] reductase: fabG.
(27) (3R)-3-Hydroxypalmitoyl-[acyl-carrier protein] => trans-Hexadec-2-enoyl-[acp]. (3R)-3-Hydroxypalmitoyl-[acyl-carrier protein] <=> trans-Hexadec-2-enoyl-[acp] + H2O (R04544, EC 4.2.1.59). Catalysed by 3-hydroxyacyl-[acyl-carrier-protein] dehydratase: fabZ.
(28) trans-Hexadec-2-enoyl-[acp] => Hexadecanoyl-[acp]. Hexadecanoyl-[acp] + NAD+ <=> trans-Hexadec-2-enoyl-[acp] + NADH + H+ (R04969, EC 1.3.1.9). Catalysed by enoyl-[acyl-carrier protein] reductase I: fabI. Alternatively: Hexadecanoyl-[acp] + NADP+ <=> trans-Hexadec-2-enoyl-[acp] + NADPH + H+ (R04970, EC 1.3.1.10). Catalysed by enoyl-[acyl-carrier protein] reductase I: fabI.

## Fatty acid biosynthesis, initiation (module M00082, complete in this genome)
(1) Acetyl-CoA => Malonyl-CoA. ATP + Acetyl-CoA + HCO3- <=> ADP + Orthophosphate + Malonyl-CoA (R00742, EC 6.4.1.2). Catalysed by acetyl-CoA carboxylase, biotin carboxylase subunit: accC (HPF32_1022); acetyl-CoA carboxylase carboxyl transferase subunit alpha: accA (HPF32_0533); acetyl-CoA carboxylase carboxyl transferase subunit beta: accD (HPF32_0409); acetyl-CoA carboxylase biotin carboxyl carrier protein: accB (HPF32_1021).
(2) Malonyl-CoA => Malonyl-[acyl-carrier protein]. Malonyl-CoA + Acyl-carrier protein <=> CoA + Malonyl-[acyl-carrier protein] (R01626, EC 2.3.1.39). Catalysed by [acyl-carrier-protein] S-malonyltransferase: fabD (HPF32_0101).
(3) From the substrate of step 1: Acetyl-CoA => Acetyl-[acyl-carrier protein]. Reaction R01624. No gene is listed for this step.
(4) Acetyl-[acyl-carrier protein] + Malonyl-[acyl-carrier protein] => Acetoacetyl-[acp]. Reaction R04355 (fabB), as in step 1 of module M00083.
Alternative to steps 3-4: Acetyl-CoA + Malonyl-[acyl-carrier protein] => Acetoacetyl-[acp]. Acetyl-CoA + Malonyl-[acyl-carrier protein] <=> Acetoacetyl-[acp] + CoA + CO2 (R10707, EC 2.3.1.180). Catalysed by 3-oxoacyl-[acyl-carrier-protein] synthase III: fabH (HPF32_0210).

## Further reactions
3-Oxohexanoyl-CoA <=> Butanoyl-CoA + Acetyl-CoA. Acetyl-CoA + Butanoyl-CoA <=> CoA + 3-Oxohexanoyl-CoA (R01177, EC 2.3.1.9). Catalysed by acetyl-CoA C-acetyltransferase: thl (HPF32_0634).
Acetoacetyl-CoA <=> Acetyl-CoA. 2 Acetyl-CoA <=> CoA + Acetoacetyl-CoA (R00238, EC 2.3.1.9). Catalysed by acetyl-CoA C-acetyltransferase: thl.
Hexadecanoyl-[acp] => 3-Oxostearoyl-[acp]. Hexadecanoyl-[acp] + Malonyl-[acyl-carrier protein] <=> 3-Oxostearoyl-[acp] + Acyl-carrier protein + CO2 (R07762, EC 2.3.1.179). Catalysed by 3-oxoacyl-[acyl-carrier-protein] synthase II: fabB.
3-Oxostearoyl-[acp] => (3R)-3-Hydroxyoctadecanoyl-[acyl-carrier protein]. 3-Oxostearoyl-[acp] + NADPH + H+ <=> (3R)-3-Hydroxyoctadecanoyl-[acyl-carrier protein] + NADP+ (R07763, EC 1.1.1.100). Catalysed by 3-oxoacyl-[acyl-carrier protein] reductase: fabG.
(3R)-3-Hydroxyoctadecanoyl-[acyl-carrier protein] => (2E)-Octadecenoyl-[acp]. (3R)-3-Hydroxyoctadecanoyl-[acyl-carrier protein] <=> (2E)-Octadecenoyl-[acp] + H2O (R07764, EC 2.3.1.-, 4.2.1.-). Catalysed by 3-hydroxyacyl-[acyl-carrier-protein] dehydratase: fabZ.
(2E)-Octadecenoyl-[acp] => Octadecanoyl-[acyl-carrier protein]. (2E)-Octadecenoyl-[acp] + NADH + H+ <=> Octadecanoyl-[acyl-carrier protein] + NAD+ (R07765, EC 1.3.1.9). Catalysed by enoyl-[acyl-carrier protein] reductase I: fabI.

## Modules complete in this genome
Fatty acid biosynthesis, initiation (M00082)
Fatty acid biosynthesis, elongation (M00083)
